iCN718 strain model 470.1867: Arginine and proline metabolism
Organism: Acinetobacter baumannii strain 470.1867
18 reactions and 13 genes.

1. Arginine succinyltransferase (AST), EC 2.3.1.109
   L-Arginine + Succinyl-CoA -> Coenzyme A + H+ + N2-Succinyl-L-arginine  (cytosol)
   Genes: ABAYE0353

2. Succinylarginine dihydrolase (SADH), EC 3.5.3.23
   2 H2O + 2 H+ + N2-Succinyl-L-arginine -> CO2 + 2 Ammonium + N2-Succinyl-L-ornithine  (cytosol)
   Genes: ABAYE0355

3. Succinylornithine transaminase (SOTA), EC 2.6.1.81
   2-Oxoglutarate + N2-Succinyl-L-ornithine -> L-Glutamate + N2-Succinyl-L-glutamate 5-semialdehyde  (cytosol)
   Genes: ABAYE0352

4. P5CCD
   L-Glutamate + H+ + Nicotinamide adenine dinucleotide - reduced -> L-Glutamate 5-semialdehyde + Nicotinamide adenine dinucleotide + Phosphate  (cytosol)
   Genes: putA

5. Succinylglutamic semialdehyde dehydrogenase (SGSAD), EC 1.2.1.71
   H2O + Nicotinamide adenine dinucleotide + N2-Succinyl-L-glutamate 5-semialdehyde -> 2 H+ + Nicotinamide adenine dinucleotide - reduced + N2-Succinyl-L-glutamate  (cytosol)
   Genes: ABAYE0354

6. Succinylglutamate desuccinylase (SGDS), EC 3.5.1.96
   H2O + N2-Succinyl-L-glutamate -> L-Glutamate + Succinate  (cytosol)
   Genes: ABAYE0356

7. Arginyl-tRNA synthetase (ARGTRS), EC 6.1.1.19
   L-Arginine + ATP C10H12N5O13P3 + TRNA(Arg) <-> AMP C10H12N5O7P + L-Arginyl-tRNA(Arg) + Diphosphate  (cytosol)
   Genes: ABAYE3732

8. Proline dehydrogenase (PROD2), EC 1.5.-.-, 1.5.99.8
   Flavin adenine dinucleotide oxidized + L-Proline -> 1-Pyrroline-5-carboxylate + Flavin adenine dinucleotide reduced + H+  (cytosol)
   Genes: putA

9. 1-pyrroline-5-carboxylate dehydrogenase (P5CD), EC 1.2.1.88, 1.5.1.12
   1-Pyrroline-5-carboxylate + 2 H2O + Nicotinamide adenine dinucleotide -> L-Glutamate + H+ + Nicotinamide adenine dinucleotide - reduced  (cytosol)
   Genes: putA

10. Prolyl-tRNA synthetase (PROTRS), EC 6.1.1.15
   ATP C10H12N5O13P3 + L-Proline + TRNA(Pro) -> AMP C10H12N5O7P + Diphosphate + L-Prolyl-tRNA(Pro)  (cytosol)
   Genes: ABAYE0663

11. L-1-pyrroline-3-hydroxy-5-carboxylate dehydrogenase (PHCD), EC 1.2.1.88, 1.5.1, 1.5.1.12
   L 1 Pyrroline 3 hydroxy 5 carboxylate C5H6NO3 + 2 H2O + Nicotinamide adenine dinucleotide -> L erythro 4 Hydroxyglutamate C5H8NO5 + H+ + Nicotinamide adenine dinucleotide - reduced  (cytosol)
   Genes: putA

12. L erythro 4 Hydroxyglutamate2 oxoglutarate aminotransferase (EHGLAT), EC 2.6.1.23
   2-Oxoglutarate + L erythro 4 Hydroxyglutamate C5H8NO5 -> 4 Hydroxy 2 oxoglutarate C5H4O6 + L-Glutamate  (cytosol)
   Genes: ABAYE0951

13. P5CDEG
   L erythro 4 Hydroxyglutamate C5H8NO5 + Nicotinamide adenine dinucleotide <-> L 4 Hydroxyglutamate semialdehyde + Nicotinamide adenine dinucleotide - reduced  (cytosol)
   Genes: putA

14. PY5CCR
   L 1 Pyrroline 3 hydroxy 5 carboxylate C5H6NO3 + Nicotinamide adenine dinucleotide - reduced -> Trans 4 Hydroxy L proline + Nicotinamide adenine dinucleotide  (cytosol)
   Genes: ABAYE2533 or ABAYE3151

15. PY5CCR2
   L 1 Pyrroline 3 hydroxy 5 carboxylate C5H6NO3 + Nicotinamide adenine dinucleotide phosphate - reduced -> Trans 4 Hydroxy L proline + Nicotinamide adenine dinucleotide phosphate  (cytosol)
   Genes: ABAYE2533 or ABAYE3151

16. PY5CDHE
   L 1 Pyrroline 3 hydroxy 5 carboxylate C5H6NO3 + 2 H2O + Nicotinamide adenine dinucleotide phosphate -> L erythro 4 Hydroxyglutamate C5H8NO5 + H+ + Nicotinamide adenine dinucleotide phosphate - reduced  (cytosol)
   Genes: putA

17. CADH
   Creatinine + H2O <-> Sarcosine + Urea CH4N2O  (cytosol)
   Genes: p3ABAYE0029

18. PROR
   L-Proline <-> D-Proline  (cytosol)
   Genes: ABAYE2385